One subsystem of Path2Models BMID000000141758, a genome-scale metabolic model of Bradyrhizobium sp. (strain BTAi1 / ATCC BAA-1182): 2 reactions and 3 genes.
The model assigns no subsystems; reactions are grouped by the KEGG pathway of their KEGG reaction, so a group may be only a fragment of its pathway. Arrows are two-way because the pipeline did not curate directions.

1. 3alpha,7alpha-dihydroxy-5beta-cholestanoyl-CoA 25-epimerase, EC 5.1.99.4
   (25R)-3alpha,7alpha-dihydroxy-5beta-cholestan-26-oyl-CoA(4-) <=> (25S)-3α,7α-dihydroxy-5β-cholestanoyl-CoA  (intracellular)
   Genes: BBta_0571 or MetaCyc_GJBR_550_MONOMER or MetaCyc_GJBR_4892_MONOMER

2. 3alpha,7alpha,12alpha-trihydroxy-5beta-cholestan-26-oyl-CoA 25-epimerase, EC 5.1.99.4
   (25R)-3alpha,7alpha,12alpha-trihydroxy-5beta-cholestan-26-oyl-CoA(4-) <=> (25S)-3α,7α,12α-trihydroxy-5β-cholestanoyl-CoA  (intracellular)
   Genes: BBta_0571 or MetaCyc_GJBR_550_MONOMER or MetaCyc_GJBR_4892_MONOMER

Subsystem: Primary bile acid biosynthesis